One subsystem of Enterobacter-Hormaechei (paromita98/RECONSTRUCTION-OF-GENOME-SCALE-METABOLIC-MODEL), a genome-scale metabolic model of Enterobacter hormaechei: 10 reactions and 6 genes.

1. ATP:alpha-D-glucose-1-phosphate adenylyltransferase, EC 2.7.7.27
   ATP + Glucose-1-phosphate <-> PPi + ADPglucose  (cytosol)
   Genes: NZ_CP035385_1_4456688_4455459
   KEGG R00948; MetaNetX MNXR100243

2. glycogen synthase (ADPGlc), EC 2.4.1.21
   ADPglucose + glycogen(n-1) -> ADP + Glycogen  (cytosol)
   Genes: NZ_CP035385_1_4455438_4454011

3. 1,4-alpha-glucan branching enzyme, EC 2.4.1.18
   Amylose <-> Glycogen  (cytosol)
   Genes: NZ_CP035385_1_4460907_4458688

4. alpha-D-Glucose 1-phosphate 1,6-phosphomutase, EC 5.4.2.2, 2.7.5.1
   Glucose-1-phosphate <-> D-glucose-6-phosphate  (cytosol)
   Genes: NZ_CP035385_1_3083795_3082434 or NZ_CP035385_1_3094899_3093532
   KEGG R08639; MetaNetX MNXR102548

5. D-Ribose 1,5-phosphomutase, EC 5.4.2.7, 2.7.5.6
   Ribose 1-phosphate <-> ribose-5-phosphate  (cytosol)
   Genes: NZ_CP035385_1_3083795_3082434 or NZ_CP035385_1_3094899_3093532 or NZ_CP035385_1_621219_622439
   MetaNetX MNXR106810

6. alpha-D-Hexose 1-phosphate 1,6-phosphomutase, EC 5.4.2.2, 2.7.5.1
   alpha-D-Hexose 1-phosphate <-> alpha-D-Hexose 6-phosphate  (cytosol)
   Genes: NZ_CP035385_1_3083795_3082434 or NZ_CP035385_1_3094899_3093532
   KEGG R03319; MetaNetX MNXR108091

7. 1,4-alpha-glucan branching enzyme (glycogen -> bglycogen), EC 2.4.1.18
   branching glycogen -> Glycogen  (cytosol)
   Genes: NZ_CP035385_1_4460907_4458688

8. alpha-D-glucose 1,6-phosphomutase, EC 5.4.2.2, 2.7.5.1
   Glucose-1-phosphate <-> beta-D-Glucose 6-phosphate  (cytosol)
   Genes: NZ_CP035385_1_3083795_3082434 or NZ_CP035385_1_3094899_3093532

9. D-Ribose 1,5-phosphomutase, EC 5.4.2.7, 2.7.5.6
   Ribose 1-phosphate <-> alpha-D-Ribose 5-phosphate  (cytosol)
   Genes: NZ_CP035385_1_3083795_3082434 or NZ_CP035385_1_3094899_3093532 or NZ_CP035385_1_621219_622439

10. rxn90051_c0, EC 2.4.1.21
   H2O + 4 ATP + 4 Glucose-1-phosphate -> 4 PPi + 4 ADP + glycogen(n-1)  (cytosol)
   Genes: NZ_CP035385_1_4455438_4454011

Subsystem: glycogen biosynthesis I (from ADP-D-Glucose)